Bacillus_amyloliquefaciens_strain_ONU_553_SEED_model (emmamglass/reconstructor), a genome-scale metabolic model of Bacillus amyloliquefaciens: subsystems with one or two reactions
The model file names no subsystems; reactions are grouped by the subsystem or pathway that their identifiers have in BiGG, VMH, KEGG or MetaCyc, so a group may be only a fragment of its pathway.

Benzoate degradation
- NADP + (S)-3-Hydroxybutyryl-CoA ⇌ NADPH + H+ + Acetoacetyl-CoA in the cytosol_0. (S)-3-Hydroxybutanoyl-CoA:NADP+ oxidoreductase (EC 1.1.1.157), encoded by fig|1390.556.peg.2341 or fig|1390.556.peg.2341.
- H2O + CO2 + NADP + Quinol → 4-Hydroxybenzoate + O2 + NADPH + 2 H+ in the cytosol_0. 4 hydroxybenzoate NADPH oxygen oxidoreductase 1 hydroxylating decarboxylating (EC 1.14.13.64), encoded by unknown gene.

Limonene and pinene degradation
- H2O + NAD + trans-2-Methyl-5-isopropylhexa-2,5-dienal ⇌ NADH + 2 H+ + trans-2-Methyl-5-isopropylhexa-2,5-dienoic acid in the cytosol_0. trans-2-Methyl-5-isopropylhexa-2,5-dienal dehydrogenase (EC 1.2.1.-), encoded by fig|1390.556.peg.1743.
- H2O + NAD + cis-2-Methyl-5-isopropylhexa-2,5-dienal ⇌ NADH + 2 H+ + cis-2-Methyl-5-isopropylhexa-2,5-dienoic acid in the cytosol_0. cis-2-Methyl-5-isopropylhexa-2,5-dienal dehydrogenase (EC 1.2.1.-), encoded by fig|1390.556.peg.1743.

S-adenosyl-L-methionine cycle I
- S-Ribosylhomocysteine → Homocysteine + 4-5-dihydroxy-2-3-pentanedione in the cytosol_0. S ribosylhomocysteine lyase (EC 4.4.1.21), encoded by fig|1390.556.peg.2896.

superpathway of purines degradation in plants
- H2O + H+ + Guanosine ⇌ NH3 + Xanthosine in the cytosol_0. Guanosine aminohydrolase (EC 3.5.4.15), encoded by fig|1390.556.peg.3326.

homospermidine biosynthesis
- Putrescine + Spermidine ⇌ 1,3-Propanediamine + Homospermidine in the cytosol_0. Spermidine putrescine 4 aminobutyltransferase propane 1 3 diamine forming (EC 2.5.1.44, 2.5.1.45), encoded by fig|1390.556.peg.1231.

glycerol-3-phosphate to cytochrome bo oxidase electron transfer
- Glycerol-3-phosphate + Ubiquinone-8 → Glycerone-phosphate + Ubiquinol-8 in the cytosol_0. sn glycerol 3 phosphate ubiquinone 8 oxidoreductase (EC 1.1.5.3, 1.1.99.5), encoded by fig|1390.556.peg.979.
- Glycerol-3-phosphate + 2-Demethylmenaquinone 8 → Glycerone-phosphate + 2-Demethylmenaquinol 8 in the cytosol_0. anaerobic glycerol 3 phosphate dehydrogenase (EC 1.1.5.3, 1.1.99.5), encoded by fig|1390.556.peg.979.

(aminomethyl)phosphonate degradation
- H2O + PPi → 2 Phosphate + H+ in the cytosol_0. diphosphate phosphohydrolase (EC 3.6.1.1), encoded by fig|1390.556.peg.3900.

kievitone detoxification
- Kievitone hydrate ⇌ H2O + Kievitone in the cytosol_0. Kievitone-hydrate hydro-lyase (EC 4.2.1.95), encoded by fig|1390.556.peg.1876.

Tropane, piperidine and pyridine alkaloid biosynthesis
- 2 Putrescine ⇌ NH3 + Homospermidine in the cytosol_0. Putrescine:putrescine 4-aminobutyltransferase (ammonia-forming) (EC 2.5.1.44), encoded by fig|1390.556.peg.1231.

Phosphonate and phosphinate metabolism
- CTP + Ciliatine ⇌ PPi + H+ + CMPciliatine in the cytosol_0. CTP:ethanolamine-phosphate cytidylyltransferase (EC 2.7.7.14), encoded by fig|1390.556.peg.2497.

Ascorbate and aldarate metabolism
- D-Mucic acid → H2O + 5-Dehydro-4-deoxy-D-glucarate in the cytosol_0. galactarate hydro lyase 5 dehydro 4 deoxy D glucarate forming (EC 4.2.1.42), encoded by fig|1390.556.peg.3643 or fig|1390.556.peg.3238.
- Phosphate + H+ + GDP-L-galactose ⇌ GDP + L-Galactose 1-phosphate in the cytosol_0. rxn07493 (EC 2.7.7.-, 2.7.7.69), encoded by fig|1390.556.peg.2149.

pyruvate fermentation to opines
- H2O + NAD + beta-Alanopine ⇌ NADH + Pyruvate + H+ + beta-Alanine in the cytosol_0. N D 1 carboxyethyl beta alanine NAD plus oxidoreductase beta alanine forming (EC 1.5.1.26), encoded by fig|1390.556.peg.2081 or fig|1390.556.peg.3287.

Carbon fixation pathways in prokaryotes
- (3S)-Citryl-CoA ⇌ Acetyl-CoA + Oxaloacetate + H+ in the cytosol_0. 3S citryl CoA oxaloacetate lyase acetyl CoA forming (EC 4.1.3.34), encoded by fig|1390.556.peg.80.
- Fumarate + FADH2 → FAD + Succinate + H+ in the cytosol_0. Succinate:(acceptor) oxidoreductase (EC 1.3.99.1), encoded by fig|1390.556.peg.2669 and fig|1390.556.peg.2668 and fig|1390.556.peg.2667.

L-proline biosynthesis II (from arginine)
- H2O + 2 H+ + Citrulline ⇌ CO2 + NH3 + Ornithine in the cytosol_0. L-Citrulline N5-carbamoyldihydrolase (EC 3.5.1.20), encoded by fig|1390.556.peg.3729.

poly(ribitol phosphate) wall teichoic acid biosynthesis I (B. subtilis)
- UDP-N-acetyl-D-mannosamine + Undecaprenyl diphospho N-acetyl-glucosamine ⇌ UDP + N-Acetyl-beta-D-mannosaminyl-1,4-N-acetyl-D- glucosaminyldiphosphoundecaprenol in the cytosol_0. UDP N acetyl D mannosamine N acetyl beta D glucosaminyldiphosphoundecaprenol beta 1 4 N acetylmannosaminyltransferase (EC 2.4.1.187), encoded by fig|1390.556.peg.3418.

Sphingolipid metabolism
- H2O + Sphingomyelin ⇌ H+ + Ceramide + Phosphocholine in the cytosol_0. Sphingomyelin cholinephosphohydrolase (EC 3.1.4.12), encoded by fig|1390.556.peg.834.
- H2O + Digalactosylceramide ⇌ Galactose + Cerebroside in the cytosol_0. Digalactosylceramide galactohydrolase (EC 3.2.1.22), encoded by fig|1390.556.peg.3298.

fructan biosynthesis
- 2 Sucrose ⇌ D-Glucose + 1F-beta-D-Fructosylsucrose in the cytosol_0. sucrose sucrose 1 beta D fructosyltransferase (EC 2.4.1.99), encoded by fig|1390.556.peg.2993.

glycerol degradation I
- Glycerol [cytosol_0] ⇌ Glycerol [extracellular_0]. glycerol transport in/out via diffusion reversible, encoded by fig|1390.556.peg.977.

citrate lyase activation
- ATP + Dephospho-CoA ⇌ Adenine + 2'-(5''-triphosphoribosyl)-3'-dephospho-CoA in the cytosol_0. ATP 3 dephospho CoA 5 triphosphoribosyltransferase (EC 2.4.2.52, 2.7.8.25), encoded by fig|1390.556.peg.3541.

Clavulanic acid biosynthesis
- L-Arginine + Glyceraldehyde3-phosphate ⇌ Phosphate + H+ + L-N2-(2-Carboxyethyl)arginine in the cytosol_0. rxn03762 (EC 2.5.1.66), encoded by fig|1390.556.peg.3527 or fig|1390.556.peg.3562.

acetyl-CoA fermentation to butanoate II
- NADP + 3-Hydroxybutanoyl-CoA ⇌ NADPH + 2 H+ + Acetoacetyl-CoA in the cytosol_0. (S)-3-Hydroxybutanoyl-CoA:NADP+ oxidoreductase (EC 1.1.1.157, 1.1.1.36), encoded by fig|1390.556.peg.2341.

Arachidonic acid metabolism
- 2 GSH + 15(S)-HPETE ⇌ H2O + Oxidized glutathione + 15(S)-HETE in the cytosol_0. Glutathione: 15-HPETE oxidoreductase (EC 1.11.1.9), encoded by fig|1390.556.peg.2089.
- 2 GSH + 5(S)-HPETE ⇌ H2O + Oxidized glutathione + 5-HETE in the cytosol_0. Glutathione: 5-HPETE oxidoreductase (EC 1.11.1.9), encoded by fig|1390.556.peg.2089.

Ether lipid metabolism
- CMP + 2 H+ + Plasmenylethanolamine ⇌ CDPethanolamine + 1-Alkenyl-2-acylglycerol in the cytosol_0. rxn07261 (EC 2.7.8.1), encoded by fig|1390.556.peg.1587.
- CDPethanolamine + 1-Alkyl-2-acylglycerol ⇌ CMP + 2 H+ + 1-Alkyl-2-acylglycerophosphoethanolamine in the cytosol_0. CDPethanolamine 1 alkyl 2 acylglycerol ethanolaminephosphotransferase (EC 2.7.8.1), encoded by fig|1390.556.peg.1587.

Lipoic acid metabolism
- ATP + Lipoate ⇌ PPi + Lipoyl-AMP in the cytosol_0. ATP:lipoate adenylyltransferase (EC 2.7.7.63), encoded by fig|1390.556.peg.1076.

Indole alkaloid biosynthesis
- S-Adenosyl-L-methionine + 16-Methoxy-2,3-dihydro-3-hydroxytabersonine ⇌ S-Adenosyl-homocysteine + H+ + Deacetoxyvindoline in the cytosol_0. S Adenosyl L methionine 16 methoxy 2 3 dihydro 3 hydroxytabersonine N methyltransferase (EC 2.1.1.99), encoded by fig|1390.556.peg.2147.

Selenocompound metabolism
- H+ + Selenophosphate + L-Seryl-tRNA(Sec) ⇌ Phosphate + L-Selenocysteinyl-tRNA(Sec) in the cytosol_0. selenophosphate L seryl tRNASec selenium transferase (EC 2.9.1.1), encoded by fig|1390.556.peg.2033 or fig|1390.556.peg.3285 or fig|1390.556.peg.3207.

superoxide radicals degradation
- 2 H+ + 2 O2- → O2 + H2O2 in the cytosol_0. Superoxide:superoxide oxidoreductase (EC 1.15.1.1), encoded by fig|1390.556.peg.2007 or fig|1390.556.peg.2015 or fig|1390.556.peg.2432.

superpathway of chorismate metabolism
- H2O + GTP → Formate + H+ + 7,8-Dihydroneopterin 3'-triphosphate in the cytosol_0. GTP 7,8-8,9-dihydrolase (EC 3.5.4.16), encoded by fig|1390.556.peg.2183 or (fig|1390.556.peg.1506 or fig|1390.556.peg.725).
- Farnesylfarnesylgeraniol + 1-4-Dihydroxy-2-naphthoate → PPi + CO2 + 2-Demethylmenaquinol 8 in the cytosol_0. 1,4-dihydroxy-2-naphthoate octaprenyltransferase (EC 2.5.1.74), encoded by unknown gene.

Polyketide sugar unit biosynthesis
- 2-Oxoglutarate + dTDP-4-amino-4,6-dideoxy-D-glucose ⇌ L-Glutamate + dTDP-4-oxo-6-deoxy-D-glucose in the cytosol_0. dTDP-4-amino-4,6-dideoxy-D-glucose:2-oxoglutarate aminotransferase (EC 2.6.1.33), encoded by fig|1390.556.peg.3237.

Dioxin degradation
- NADH + O2 + 2 H+ + SALC → H2O + NAD + CO2 + Catechol in the cytosol_0. salicylate NADH oxygen oxidoreductase 1 hydroxylating decarboxylating (EC 1.14.13.1), encoded by fig|1390.556.peg.775.

rubber biosynthesis
- Isopentenyldiphosphate + Farnesyldiphosphate → PPi + H+ + trans,trans,cis-Geranylgeranyl diphosphate in the cytosol_0. Farnesyl diphosphate Isopentenyl diphosphate farnesyl cistransferase (EC 2.5.1.-), encoded by fig|1390.556.peg.1721.

sophoraflavanone G biosynthesis
- DMAPP + Leachianone G ⇌ PPi + H+ + Sophoraflavanone G in the cytosol_0. dimethylallyl-diphosphate:leachianone-G 2''-dimethylallyltransferase (EC 2.5.1.71), encoded by fig|1390.556.peg.1807.
- DMAPP + Naringenin ⇌ PPi + H+ + Flavaprenin in the cytosol_0. dimethylallyl-diphosphate:naringenin 8-dimethylallyltransferase (EC 2.5.1.70), encoded by fig|1390.556.peg.3702.

heterolactic fermentation
- NAD + 6-Phospho-D-gluconate ⇌ NADH + CO2 + D-Ribulose5-phosphate in the cytosol_0. rxn11040 (EC 1.1.1.343, 1.1.1.44), encoded by fig|1390.556.peg.2311.

superpathway of phospholipid biosynthesis II (plants)
- CTP + N-Methylethanolamine phosphate ⇌ PPi + CDP-N-methylethanolamine in the cytosol_0. CTP:N-methylethanolamine-phosphate cytidylyltransferase (EC 2.7.7.57), encoded by fig|1390.556.peg.95.

ATP biosynthesis
- ADP [cytosol_0] + Phosphate [cytosol_0] + 4 H+ [extracellular_0] ⇌ H2O [cytosol_0] + ATP [cytosol_0] + 3 H+ [cytosol_0]. F1 ATPase (EC 3.6.3.14, 7.1.2.2), encoded by fig|1390.556.peg.3531 and fig|1390.556.peg.3539 and fig|1390.556.peg.3535 and unknown gene and fig|1390.556.peg.3534 and unknown genes and fig|1390.556.peg.3533 and fig|1390.556.peg.3532.

adenosylcobalamin biosynthesis II (aerobic)
- S-Adenosyl-L-methionine + UroporphyrinogenIII ⇌ S-Adenosyl-homocysteine + H+ + Precorrin 1 in the cytosol_0. S-adenosyl-L-methionine:uroporphyrinogen-III C-methyltransferase (EC 2.1.1.107), encoded by fig|1390.556.peg.308 or fig|1390.556.peg.1627.
- S-Adenosyl-L-methionine + Precorrin 1 ⇌ S-Adenosyl-homocysteine + Precorrin 2 in the cytosol_0. S-adenosyl-L-methionine:precorrin-1 C-methyltransferase (EC 2.1.1.107), encoded by fig|1390.556.peg.1627 or fig|1390.556.peg.308.

Caprolactam degradation
- H2O + O2 + Cyclohexanamine ⇌ NH3 + H2O2 + Cyclohexanone in the cytosol_0. Cyclohexylamine:oxygen oxidoreductase (deaminating) (EC 1.4.3.12), encoded by fig|1390.556.peg.2607.

Lipopolysaccharide biosynthesis
- CTP + KDO → PPi + H+ + CMP-KDO in the cytosol_0. CTP:3-deoxy-D-manno-octulosonate cytidylyltransferase (EC 2.7.7.38), encoded by fig|1390.556.peg.1722.

aerobic respiration I (cytochrome c)
- NADH + H+ + Ubiquinone-8 → NAD + Ubiquinol-8 in the cytosol_0. dihydronicotinamide adenine dinucleotide coenzyme Q reductase (EC 1.6.5.2, 1.6.5.3, 1.6.5.9), encoded by fig|1390.556.peg.1277 or fig|1390.556.peg.3028 or fig|1390.556.peg.3045.
- Succinate + Ubiquinone-8 ⇌ Fumarate + Ubiquinol-8 in the cytosol_0. fumarate reductase complex ie FRD involved in anaerobic respiration repressed in aerobic respiration (EC 1.3.5.1, 1.3.99.1), encoded by fig|1390.556.peg.2668 or (unknown gene and fig|1390.556.peg.2669 and unknown genes or (fig|1390.556.peg.2668 and fig|1390.556.peg.2667).

dibenzothiophene desulfurization
- H2O + 2'-Hydroxybiphenyl-2-sulfinate ⇌ Sulfite + 2-Biphenylol in the cytosol_0. 2'-hydroxybiphenyl-2-sulfinate sulfohydrolase (EC 3.13.1.3), encoded by fig|1390.556.peg.265.

pterocarpan phytoalexins modification (maackiain, medicarpin, pisatin, phaseollin)
- Phaseollidin hydrate ⇌ H2O + Phaseollidin in the cytosol_0. Phaseollidin-hydrate hydro-lyase (EC 4.2.1.97), encoded by fig|1390.556.peg.3775.

acetoin degradation
- NAD + CoA + ACTN ⇌ NADH + Acetyl-CoA + H+ + Acetaldehyde in the cytosol_0. acetyl CoA acetoin O acetyltransferase (EC 2.3.1.190), encoded by fig|1390.556.peg.862 and fig|1390.556.peg.861 and fig|1390.556.peg.864 and fig|1390.556.peg.863.

ophiobolin F biosynthesis
- Isopentenyldiphosphate + Geranylgeranyl diphosphate → PPi + H+ + pendp in the cytosol_0. geranylgeranyl diphosphate isopentenyl diphosphate transtransferase (EC 2.5.1.81), encoded by fig|1390.556.peg.2179 or fig|1390.556.peg.2181.

Sulfur metabolism
- 3-phosphoadenylylsulfate + trdrd → Adenosine 3-5-bisphosphate + H+ + Sulfite + trdox in the cytosol_0. adenosine 3 5 bisphosphate sulfite oxidized thioredoxin oxidoreductase 3 phosphoadenosine 5 phosphosulfate forming (EC 1.8.4.8), encoded by fig|1390.556.peg.1623 and unknown gene.
- 3 H2O + 3 NADP + H2S ⇌ 3 NADPH + 3 H+ + Sulfite in the cytosol_0. hydrogen-sulfide:NADP+ oxidoreductase (EC 1.8.1.2, 1.8.2.2), encoded by fig|1390.556.peg.3175 and fig|1390.556.peg.3176.

Metabolism of xenobiotics by cytochrome P450
- NADH + H+ + Chloral hydrate ⇌ H2O + NAD + Trichloroethanol in the cytosol_0. Trichloroethanol:NAD+ oxidoreductase (EC 1.1.1.1), encoded by fig|1390.556.peg.1835 or fig|1390.556.peg.537 or fig|1390.556.peg.1956.

Glycosphingolipid biosynthesis - ganglio series
- CMP-N-acetylneuraminate + GM3 ⇌ CMP + H+ + GD3 in the cytosol_0. CMP N acetylneuraminate alpha N acetylneuraminyl 2 3 beta D galactoside alpha 2 8 N acetylneuraminyltransferase (EC 2.4.99.8), encoded by fig|1390.556.peg.2361.

L-methionine salvage from L-homocysteine
- Homocysteine + S-Methyl-L-methionine ⇌ 2 L-Methionine + H+ in the cytosol_0. S methylmethionine homocysteine transmethylase (EC 2.1.1.10), encoded by fig|1390.556.peg.230.

pyruvate fermentation to hexanol (engineered)
- NADH + H+ + (2E)-Hexenoyl-CoA → NAD + Hexanoyl-CoA in the cytosol_0. trans 2 hexenoyl CoA reductase NAD plus (EC 1.3.1.44), encoded by fig|1390.556.peg.2340.

Zeatin biosynthesis
- ATP + DMAPP ⇌ PPi + H+ + Isopentenyl-ATP in the cytosol_0. 2-Isopentenyl-diphosphate:ATP delta2-isopentenyltransferase (EC 2.5.1.-, 2.5.1.112), encoded by fig|1390.556.peg.81.
- ADP + DMAPP ⇌ PPi + H+ + Isopentenyl-ADP in the cytosol_0. 2-Isopentenyl-diphosphate:ADP delta2-isopentenyltransferase (EC 2.5.1.-, 2.5.1.112), encoded by fig|1390.556.peg.81.

long-chain fatty acid activation
- ATP + CoA + ocdca → PPi + AMP + H+ + strcoa in the cytosol_0. acyl coenzyme A ligase (EC 6.2.1.3), encoded by fig|1390.556.peg.1078 or fig|1390.556.peg.2679 or fig|1390.556.peg.2298 or fig|1390.556.peg.1086 or fig|1390.556.peg.406 or fig|1390.556.peg.1936.
- ATP + CoA + Myristic acid → PPi + AMP + H+ + Myristoyl-CoA in the cytosol_0. acyl coenzyme A ligase (EC 6.2.1.3), encoded by fig|1390.556.peg.1936 or fig|1390.556.peg.2679 or fig|1390.556.peg.1086 or fig|1390.556.peg.2298 or fig|1390.556.peg.406 or fig|1390.556.peg.1078.

vicianin bioactivation
- Mandelonitrile + Vicianose ⇌ H2O + (R)-Vicianin in the cytosol_0. rxn02604 (EC 3.2.1.119), encoded by fig|1390.556.peg.867.

L-lysine biosynthesis V
- NADPH + H+ + N2-Acetyl-L-aminoadipyl-delta-phosphate → NADP + Phosphate + N2-Acetyl-L-aminoadipate semialdehyde in the cytosol_0. rxn04658 (EC 1.2.1.-), encoded by fig|1390.556.peg.1743.

Sesquiterpenoid and triterpenoid biosynthesis
- Farnesyldiphosphate ⇌ PPi + H+ + alpha-Farnesene in the cytosol_0. 2E 6E farnesyl diphosphate lyase 3E 6E alpha farnesene forming (EC 4.2.3.46), encoded by fig|1390.556.peg.2176.

superpathway of cytosolic glycolysis (plants), pyruvate dehydrogenase and TCA cycle
- NAD + CoA + 2-Oxoglutarate ⇌ NADH + CO2 + Succinyl-CoA in the cytosol_0. 2 Oxoglutarate dehydrogenase complex (EC 1.2.1.M9, 1.2.4.2, 1.8.1.4), encoded by fig|1390.556.peg.2012 or fig|1390.556.peg.2011 or fig|1390.556.peg.423.

Drug metabolism - other enzymes
- PRPP + 5-FU ⇌ PPi + 5-Fluorouridine monophosphate in the cytosol_0. 5 fluorouridine monophosphate diphosphate phospho alpha D ribosyl transferase (EC 2.4.2.10), encoded by fig|1390.556.peg.719.
- H2O + H+ + 5'-Deoxy-5-fluorocytidine ⇌ NH3 + Doxifluridine in the cytosol_0. 5'-deoxy-5-fluorocytidine aminohydrolase (EC 3.5.4.5), encoded by fig|1390.556.peg.2364.

Styrene degradation
- H2O + Acrylamide → NH3 + Acrylate in the cytosol_0. AMID5 (EC 3.5.1.4), encoded by fig|1390.556.peg.1407.

Biosynthesis of siderophore group nonribosomal peptides
- Isochorismate → Pyruvate + SALC in the cytosol_0. isochorismate pyruvate lyase salicylate forming (EC 4.2.99.21), encoded by fig|1390.556.peg.1450.

sedoheptulose bisphosphate bypass
- ATP + Sedoheptulose7-phosphate ⇌ ADP + H+ + Sedoheptulose 1,7-bisphosphate in the cytosol_0. ATP:Sedoheptulose 7-phosphate 1-phosphotransferase (EC 2.7.1.11), encoded by fig|1390.556.peg.2747 or fig|1390.556.peg.17.

L-cysteine degradation III
- HCN + Mercaptopyruvate ⇌ Pyruvate + H+ + Thiocyanate in the cytosol_0. 3-mercaptopyruvate:cyanide sulfurtransferase (EC 2.8.1.2), encoded by fig|1390.556.peg.1923.

pentose phosphate pathway (oxidative branch) I
- NADP + D-glucose-6-phosphate ⇌ NADPH + H+ + 6-phospho-D-glucono-1-5-lactone in the cytosol_0. D glucose 6 phosphate NADP plus 1 oxidoreductase (EC 1.1.1.363, 1.1.1.49), encoded by fig|1390.556.peg.2310.

Monoterpenoid biosynthesis
- H2O + Geranyldiphosphate ⇌ PPi + H+ + Linalool in the cytosol_0. geranyl-diphosphate diphosphate-lyase [(3R)-linalool-forming] (EC 4.2.3.26), encoded by fig|1390.556.peg.2152.

2'-deoxymugineic acid phytosiderophore biosynthesis
- 3 S-Adenosyl-L-methionine ⇌ 4 H+ + 3 5-Methylthioadenosine + Nicotianamine in the cytosol_0. S adenosyl L methionine S adenosyl L methionine 3 amino 3 carboxypropyltransferase (EC 2.5.1.43), encoded by fig|1390.556.peg.2835 or fig|1390.556.peg.77.

superpathway of branched chain amino acid biosynthesis
- H+ + 2-Aceto-2-hydroxybutanoate + NADPH → 2,3-Dihydroxy-3-methylvalerate + NADP in the cytosol_0. ketol-acid reductoisomerase (2-Acetolactate) (EC 1.1.1.86), encoded by unknown gene.

enterobacterial common antigen biosynthesis
- UDP-N-acetylglucosamine + Undecaprenylphosphate → Undecaprenyl diphospho N-acetyl-glucosamine + UMP in the cytosol_0. UDP N acetyl D glucosamine undecaprenyl phosphate N acetyl D glucosamine phosphotransferase (EC 2.7.8.33), encoded by unknown gene.